One subsystem of SRR9205575.asm1 (Gibbons-Lab/2021_microbiome_course_data), a genome-scale metabolic model of an organism or community that the file does not name: 7 reactions and 2 genes.
The model file names no subsystems; reactions are grouped by the subsystem or pathway that their identifiers have in BiGG, VMH, KEGG or MetaCyc, so a group may be only a fragment of its pathway.

1. Levulinate CoA ligase
   4 Oxopentanoate + ATP + CoA -> 4 Oxopentanoyl CoA + AMP + Diphosphate  (cytosol)
   Genes: k141_19_100

2. 4 Oxopentanoyl CoA 4 dehydrogenase (NAD)
   4 Oxopentanoyl CoA + H+ + NADH -> 4 Hydroxypentanoyl CoA + NAD+  (cytosol)
   Genes: k141_63_54

3. 4 Hydroxypentanoyl CoA kinase
   4 Hydroxypentanoyl CoA + ATP -> 4 Phosphooxypentanoyl CoA + ADP + H+  (cytosol)

4. 4 (Phosphooxy pentanoyl CoA mutase
   4 Phosphooxypentanoyl CoA -> 3 Pentenoyl CoA + Phosphate  (cytosol)

5. 4 (Phosphooxy pentanoyl CoA mutase
   3 Pentenoyl CoA <-> 2 Pentenoyl CoA  (cytosol)

6. 4 (Phosphooxy pentanoyl CoA mutase
   2 Pentenoyl CoA + H2O -> 3-Hydroxypentoyl-CoA  (cytosol)

7. 4 Oxopentanoyl CoA 4 dehydrogenase (NADP)
   4 Oxopentanoyl CoA + H+ + NADPH -> 4 Hydroxypentanoyl CoA + NADP+  (cytosol)
   Genes: k141_63_54

Genes: k141_63_54, k141_19_100

Subsystem: Alternate Carbon, Levulinate Metabolism